Transport, Outer Membrane in Pseudomonas putida KT2440
Subsystem of MD2 (SystemsBioinformatics/pub-data), a genome-scale metabolic model of Pseudomonas putida KT2440. It holds 25 reactions and 14 genes.

1. Adenosylcobalimin transport via ton system (extermal) (ADOCBLtonex)
   Adenosylcobalamin [extracellular space] + H+ [periplasm] -> Adenosylcobalamin [periplasm] + H+ [cytosol]
   Genes: PP_5306 and PP_0525 and PP_5307

2. Cobinamide transport via ton system (extermal) (CBItonex)
   Cobinamide [extracellular space] + H+ [periplasm] -> Cobinamide [periplasm] + H+ [cytosol]
   Genes: PP_5306 and PP_0525 and PP_5307

3. Cob(1)alamin transport via ton system (extermal) (CBL1tonex)
   Cob(I)alamin [extracellular space] + H+ [periplasm] -> Cob(I)alamin [periplasm] + H+ [cytosol]
   Genes: PP_5306 and PP_0525 and PP_5307

4. Chloramphenicol transport via TolC system (CMtpp)
   Chloramphenicol [periplasm] + H+ [periplasm] -> Chloramphenicol [extracellular space] + H+ [cytosol]
   Genes: (PP_1386 and PP_4923 and PP_1385) or (PP_1386 and PP_4923)

5. Coprogen transport via ton system (extracellular) (CPGNtonex)
   Coprogen [extracellular space] + H+ [periplasm] -> Coprogen [periplasm] + H+ [cytosol]
   Genes: PP_4217 and PP_5306 and PP_5307

6. Copper transport out via proton antiport (CUt3)
   Cu+ [cytosol] + H+ [extracellular space] -> Cu+ [extracellular space] + H+ [cytosol]
   Genes: PP_5388 and PP_1384 and PP_5387 and PP_5386

7. Fatty acid (dodecanoate) transport via facilitated irreversible diffusion (extracellular to periplasm) (DDCAtexi)
   Dodecanoate (n-C12:0) [extracellular space] -> Dodecanoate (n-C12:0) [periplasm]
   Genes: PP_1689

8. Doxorubicin transport via TolC system (DOXRBCNtpp)
   Doxorubicin [periplasm] + H+ [periplasm] -> Doxorubicin [extracellular space] + H+ [cytosol]
   Genes: (PP_1386 and PP_4923) or (PP_1386 and PP_4923 and PP_1385)

9. Ferric-dicitrate transport via ton system (extracellular) (FE3DCITtonex)
   Fe(III)dicitrate [extracellular space] + H+ [periplasm] -> Fe(III)dicitrate [periplasm] + H+ [cytosol]
   Genes: PP_5306 and PP_4613 and PP_5307

10. Ferric 2,3-dihydroxybenzoylserine transport via ton system (extracellular) (FE3DHBZStonex)
   Ferric 2,3-dihydroxybenzoylserine [extracellular space] + H+ [periplasm] -> Ferric 2,3-dihydroxybenzoylserine [periplasm] + H+ [cytosol]
   Genes: (PP_5306 and PP_5307) or (PP_5306 and PP_5307 and PP_0861)

11. Fe(III)hydroxamine transport via ton system (extracellular) (FE3HOXtonex)
   Fe(III)hydroxamate [extracellular space] + H+ [periplasm] -> Fe(III)hydroxamate [periplasm] + H+ [cytosol]
   Genes: PP_5306 and PP_5307

12. Ferrichrome transport via ton system (extracellular) (FECRMtonex)
   Ferrichrome [extracellular space] + H+ [periplasm] -> Ferrichrome [periplasm] + H+ [cytosol]
   Genes: PP_5306 and PP_5307

13. Fe-enterobactin transport via ton system (extracellular) (FEENTERtonex)
   Fe-enterobactin [extracellular space] + H+ [periplasm] -> Fe-enterobactin [periplasm] + H+ [cytosol]
   Genes: PP_5306 and PP_5307

14. Ferroxamine transport via ton system (extracellular) (FEOXAMtonex)
   Generic ferrioxamine-Fe-III [extracellular space] + H+ [periplasm] -> Generic ferrioxamine-Fe-III [periplasm] + H+ [cytosol]
   Genes: PP_5306 and PP_5307

15. Fusidic acid transport via TolC system (FUSAtpp)
   Fusidic acid [periplasm] + H+ [periplasm] -> Fusidic acid [extracellular space] + H+ [cytosol]
   Genes: (PP_1386 and PP_4923) or (PP_1386 and PP_4923 and PP_1385)

16. Hexadecanoate transport via facilitated irreversible diffusion (extracellular to periplasm) (HDCAtexi)
   Hexadecanoate (n-C16:0) [extracellular space] -> Hexadecanoate (n-C16:0) [periplasm]
   Genes: PP_1689

17. Hexadecenoate transport via facilitated irreversible diffusion (extracellular to periplasm) (HDCEAtexi)
   Hexadecenoate (n-C16:1) [extracellular space] -> Hexadecenoate (n-C16:1) [periplasm]
   Genes: PP_1689

18. Minocycline transport via TolC system (MINCYCtpp)
   H+ [periplasm] + Minocycline [periplasm] -> H+ [cytosol] + Minocycline [extracellular space]
   Genes: (PP_1386 and PP_4923 and PP_1385) or (PP_1386 and PP_4923)

19. Novobiocin transport via TolC system (NOVBCNtpp)
   H+ [periplasm] + Novobiocin [periplasm] -> H+ [cytosol] + Novobiocin [extracellular space]
   Genes: (PP_1386 and PP_4923 and PP_1385) or (PP_1386 and PP_4923)

20. Octadecanoate transport via facilitated irreversible diffusion (extracellular to periplasm) (OCDCAtexi)
   Octadecanoate (n-C18:0) [extracellular space] -> Octadecanoate (n-C18:0) [periplasm]
   Genes: PP_1689

21. Octadecenoate (n-C18:1) transport via facilitated irreversible diffusion (extracellular to periplasm) (OCDCEAtexi)
   Octadecenoate (n-C18:1) [extracellular space] -> Octadecenoate (n-C18:1) [periplasm]
   Genes: PP_1689

22. Rifampin transport via TolC system (RFAMPtpp)
   H+ [periplasm] + Rifampin [periplasm] -> H+ [cytosol] + Rifampin [extracellular space]
   Genes: (PP_1386 and PP_4923) or (PP_1386 and PP_4923 and PP_1385)

23. Tetradecanoate transport via facilitated irreversible diffusion (extracellular to periplasm) (TTDCAtexi)
   Tetradecanoate (n-C14:0) [extracellular space] -> Tetradecanoate (n-C14:0) [periplasm]
   Genes: PP_1689

24. Tetradecenoate transport via facilitated irreversible diffusion (extracellular to periplasm) (TTDCEAtexi)
   Tetradecenoate (n-C14:1) [extracellular space] -> Tetradecenoate (n-C14:1) [periplasm]
   Genes: PP_1689

25. Tetracycline transport via TolC system (TTRCYCtpp)
   H+ [periplasm] + Tetracycline [periplasm] -> H+ [cytosol] + Tetracycline [extracellular space]
   Genes: (PP_1386 and PP_4923 and PP_1385) or (PP_1386 and PP_4923)